Pathway: Degradation of aromatic compounds - Pontibacillus sp. ALD_SL1
KEGG pathway pona01220
Organism: Pontibacillus sp. ALD_SL1 (Prokaryotes > Bacteria > Bacilli > Pontibacillus)
Derived from the reference map by orthology, which does not show that the pathway is active here.
Only part of this genome's gene assignments is listed here.
Class: Pathway map

[Reactions]
  Acetaldehyde => Acetyl-CoA. Acetaldehyde + CoA + NAD+ <=> Acetyl-CoA + NADH + H+ (R00228, EC 1.2.1.10). Catalysed by acetaldehyde dehydrogenase / alcohol dehydrogenase: adhE (IMZ31_01700).
  2-Hydroxy-5-carboxymethylmuconate semialdehyde => 5-Carboxymethyl-2-hydroxymuconate. 2-Hydroxy-5-carboxymethylmuconate semialdehyde + NAD+ + H2O <=> 5-Carboxymethyl-2-hydroxymuconate + NADH + H+ (R04418, EC 1.2.1.60). Catalysed by 5-carboxymethyl-2-hydroxymuconic-semialdehyde dehydrogenase: hpaE (IMZ31_06080).
  4-Hydroxyphenylacetate => 3,4-Dihydroxyphenylacetate. 4-Hydroxyphenylacetate + Oxygen + NADH + H+ <=> 3,4-Dihydroxyphenylacetate + NAD+ + H2O (R02698, EC 1.14.14.9). Catalysed by 4-hydroxyphenylacetate 3-monooxygenase: hpaB (IMZ31_06085).
  1-Hydroxymethylnaphthalene => 1-Naphthaldehyde. 1-Hydroxymethylnaphthalene + NAD+ <=> 1-Naphthaldehyde + NADH + H+ (R06917, EC 1.1.1.1). Catalysed by acetaldehyde dehydrogenase / alcohol dehydrogenase: adhE; alcohol dehydrogenase, propanol-preferring: adhP (IMZ31_12225).
  (2-Naphthyl)methanol => 2-Naphthaldehyde. (2-Naphthyl)methanol + NAD+ <=> 2-Naphthaldehyde + NADH + H+ (R06927, EC 1.1.1.1). Catalysed by acetaldehyde dehydrogenase / alcohol dehydrogenase: adhE; alcohol dehydrogenase, propanol-preferring: adhP.
